One subsystem of AGORA2 Staphylococcus aureus M1034, a genome-scale metabolic model of Staphylococcus aureus M1034, version 2.01: 160 reactions and 21 genes.

1. 14-methyl-hexa-decanoyl-ACP[acyl-carrier-protein] transferase, EC 2.3.1.180
   14-methyl-hexa-decanoyl-ACP + CoA <=> acyl carrier protein + fa12coa,Anteiso-C17:0 CoA Anteisoheptadecanoyl-CoA  (cytosol)
   Genes: WUS_RS13365

2. 2-methylbutanoyl-CoA[acyl-carrier-protein] transferase, EC 2.3.1.180
   2-methylbutanoyl-CoA(4-) + acyl carrier protein <=> 2-methylbutanoyl-ACP,2-methylbutyryl-ACP + CoA  (cytosol)
   Genes: WUS_RS13365

3. 12-methyl-tetra-decanoyl-ACP[acyl-carrier-protein] transferase, EC 2.3.1.180
   12-methyl-tetra-decanoyl-ACP + CoA <=> acyl carrier protein + fa4coa,Anteiso-C15:0 CoA Anteisopentadecanoyl-CoA  (cytosol)
   Genes: WUS_RS13365

4. 2-methylpropionyl-CoA[acyl-carrier-protein] transferase, EC 2.3.1.180
   acyl carrier protein + isobutyryl-CoA(4-) <=> 2-methylpropionyl-ACP,isobutyryl-ACP + CoA  (cytosol)
   Genes: WUS_RS13365

5. 14-methyl-pentadecanoyl-ACP[acyl-carrier-protein] transferase, EC 2.3.1.180
   14-methyl-pentadecanoyl-ACP + CoA <=> acyl carrier protein + fa6coa,Iso-C16:0 CoA Isohexadecanoyl-CoA  (cytosol)
   Genes: WUS_RS13365

6. 15-methyl-hexa-decanoyl-ACP[acyl-carrier-protein] transferase, EC 2.3.1.180
   15-methyl-hexa-decanoyl-ACP + CoA <=> acyl carrier protein + fa11coa, Iso-C17:0 CoA Isoheptadecanoyl-CoA  (cytosol)
   Genes: WUS_RS13365

7. 13-methyl-tetra-decanoyl-ACP[acyl-carrier-protein] transferase, EC 2.3.1.180
   13-methyl-tetra-decanoyl-ACP + CoA <=> acyl carrier protein + fa3coa,Iso-C15:0 CoA Isopentadecanoyl-CoA  (cytosol)
   Genes: WUS_RS13365

8. 12-methyl-tridecanoyl-ACP[acyl-carrier-protein] transferase, EC 2.3.1.180
   12-methyl-tridecanoyl-ACP + CoA <=> acyl carrier protein + fa1coa,Iso-C14:0 CoA Isotetradecanoyl-CoA  (cytosol)
   Genes: WUS_RS13365

9. 3-methylbutanoyl-CoA[acyl-carrier-protein] transferase, EC 2.3.1.180
   acyl carrier protein + Isovaleryl-CoA <=> 3-methylbutanoyl-ACP,isovaleryl-ACP + CoA  (cytosol)
   Genes: WUS_RS13365

10. hexadecanoyl-ACP[acyl-carrier-protein] transferase, EC 2.3.1.180
   CoA + Palmitoyl-ACP (n-C16:0ACP) <=> acyl carrier protein + Palmitoyl-CoA (n-C16:0CoA)  (cytosol)
   Genes: WUS_RS13365

11. stearyl-ACP[acyl-carrier-protein] transferase, EC 2.3.1.180
   CoA + Octadecanoyl-ACP (n-C18:0ACP) <=> acyl carrier protein + Stearoyl-CoA (n-C18:0CoA)  (cytosol)
   Genes: WUS_RS13365

12. tetradecanoyl-ACP[acyl-carrier-protein] transferase, EC 2.3.1.180
   CoA + Myristoyl-ACP (n-C14:0ACP) <=> acyl carrier protein + Tetradecanoyl-CoA (n-C14:0CoA)  (cytosol)
   Genes: WUS_RS13365

13. myristoyl-1-acylglycerol-3-phosphate O-acyltransferase, EC 2.3.1.51
   1-tetradecanoyl-sn-glycerol 3-phosphate + Tetradecanoyl-CoA (n-C14:0CoA) => CoA + 1,2-ditetradecanoyl-sn-glycerol 3-phosphate  (cytosol)
   Genes: WUS_RS10575

14. CDP-diacylglycerol synthetase (n-C14:0), EC 2.7.7.41
   CTP + H+ + 1,2-ditetradecanoyl-sn-glycerol 3-phosphate => CDP-1,2-ditetradecanoylglycerol + Diphosphate  (cytosol)
   Genes: WUS_RS13210

15. Phosphatidylglycerol synthase (n-C14:0), EC 2.7.8.5
   CDP-1,2-ditetradecanoylglycerol + Glycerol 3-phosphate => CMP + H+ + Phosphatidylglycerophosphate (ditetradecanoyl, n-C14:0)  (cytosol)
   Genes: WUS_RS13100

16. stearoyl-1-acylglycerol-3-phosphate O-acyltransferase, EC 2.3.1.51
   1-octadecanoyl-sn-glycerol 3-phosphate + Stearoyl-CoA (n-C18:0CoA) => CoA + 1,2-dioctadecanoyl-sn-glycerol 3-phosphate  (cytosol)
   Genes: WUS_RS10575

17. CDP-diacylglycerol synthetase (n-C18:0), EC 2.7.7.41
   CTP + H+ + 1,2-dioctadecanoyl-sn-glycerol 3-phosphate => CDP-1,2-dioctadecanoylglycerol + Diphosphate  (cytosol)
   Genes: WUS_RS13210

18. Phosphatidylglycerol synthase (n-C18:0), EC 2.7.8.5
   CDP-1,2-dioctadecanoylglycerol + Glycerol 3-phosphate => CMP + H+ + Phosphatidylglycerophosphate (dioctadecanoyl, n-C18:0)  (cytosol)
   Genes: WUS_RS13100

19. phosphatidylglycerol phosphate phosphatase (n-C18:0), EC 3.1.3.27
   H2O + Phosphatidylglycerophosphate (dioctadecanoyl, n-C18:0) => Phosphatidylglycerol (dioctadecanoyl, n-C18:0) + phosphate  (cytosol)

20. stearoyl-cardiolipin synthase, EC 2.7.8.-
   2 Phosphatidylglycerol (dioctadecanoyl, n-C18:0) <=> cardiolipin (tetraoctadecanoyl, n-C18:0) + Glycerol  (cytosol)
   Genes: WUS_RS08570 or WUS_RS12790

21. myristoyl-cardiolipin synthase, EC 2.7.8.-
   2 Phosphatidylglycerol (ditetradecanoyl, n-C14:0) <=> cardiolipin (tetratetradecanoyl, n-C14:0) + Glycerol  (cytosol)
   Genes: WUS_RS12790 or WUS_RS08570

22. palmitoyl-cardiolipin synthase, EC 2.7.8.-
   2 Phosphatidylglycerol (dihexadecanoyl, n-C16:0) <=> cardiolipin (tetrahexadecanoyl, n-C16:0) + Glycerol  (cytosol)
   Genes: WUS_RS12790 or WUS_RS08570

23. anteisopentadecanoyl-cardiolipin synthase, EC 2.7.8.-
   2 Phosphatidylglycerol (12-methyl-tetradecanoyl, anteiso-C15) <=> cardiolipin (12-methyl-tetradecanoyl, anteiso-C15) + Glycerol  (cytosol)
   Genes: WUS_RS12790 or WUS_RS08570

24. anteisoheptadecanoyl-cardiolipin synthase, EC 2.7.8.-
   2 Phosphatidylglycerol (14-methyl-hexadecanoyl, anteiso-C17) <=> cardiolipin (14-methyl-hexadecanoyl, anteiso-C17) + Glycerol  (cytosol)
   Genes: WUS_RS12790 or WUS_RS08570

25. isotetradecanoyl-cardiolipin synthase, EC 2.7.8.-
   2 Phosphatidylglycerol (12-methyltridecanoyl, iso-C14) <=> cardiolipin (12-methyl-tridecanoyl, iso-C14) + Glycerol  (cytosol)
   Genes: WUS_RS12790 or WUS_RS08570

26. isopentadecanoyl-cardiolipin synthase, EC 2.7.8.-
   2 Phosphatidylglycerol (13-methyltetradecanoyl, iso-C15) <=> cardiolipin (13-methyl-tetradecanoyl, iso-C15) + Glycerol  (cytosol)
   Genes: WUS_RS08570 or WUS_RS12790

27. isohexadecanoyl-cardiolipin synthase, EC 2.7.8.-
   2 Phosphatidylglycerol (14-methylpentadecanoyl, iso-C16) <=> cardiolipin (14-methyl-pentadecanoyl, iso-C16) + Glycerol  (cytosol)
   Genes: WUS_RS08570 or WUS_RS12790

28. isoheptadecanoyl-cardiolipin synthase, EC 2.7.8.-
   2 Phosphatidylglycerol (15-methyl-hexadecanoyl, iso-C17) <=> cardiolipin (15-methyl-hexadecanoyl, iso-C17) + Glycerol  (cytosol)
   Genes: WUS_RS12790 or WUS_RS08570

29. Glycerol Kinase, EC 2.7.1.30
   ATP + Glycerol => ADP + Glycerol 3-phosphate + H+  (cytosol)
   Genes: WUS_RS13020

30. glycerol-3-phosphate acyltransferase (C12:0), EC 2.3.1.15
   Dodecanoyl-ACP (n-C12:0ACP) + Glycerol 3-phosphate => 1-acyl-sn-glycerol 3-phosphate(2-) + acyl carrier protein  (cytosol)
   Genes: WUS_RS13370 and WUS_RS12620

31. 1-tetradecanoyl-sn-glycerol 3-phosphate O-acyltransferase (n-C12:0), EC 2.3.1.51
   1-acyl-sn-glycerol 3-phosphate(2-) + Dodecanoyl-ACP (n-C12:0ACP) => acyl carrier protein + 1,2-didodecanoyl-sn-glycerol 3-phosphate  (cytosol)
   Genes: WUS_RS10575

32. CDP-diacylglycerol synthetase (n-C12:0), EC 2.7.7.41
   CTP + H+ + 1,2-didodecanoyl-sn-glycerol 3-phosphate => CDP-1,2-didodecanoylglycerol + Diphosphate  (cytosol)
   Genes: WUS_RS13210

33. Phosphatidylglycerol synthase (n-C12:0), EC 2.7.8.5
   CDP-1,2-didodecanoylglycerol + Glycerol 3-phosphate => CMP + H+ + Phosphatidylglycerophosphate (didodecanoyl, n-C12:0)  (cytosol)
   Genes: WUS_RS13100

34. Lysophospholipase L1 (2-acylglycerophosphotidate, n-C12:0), EC 3.1.1.5
   1-acyl-sn-glycerol 3-phosphate(2-) + H2O => laurate + Glycerol 3-phosphate + H+  (cytosol)
   Genes: WUS_RS10370 or WUS_RS13010

35. glycerol-3-phosphate acyltransferase (C14:0), EC 2.3.1.15
   Glycerol 3-phosphate + Myristoyl-ACP (n-C14:0ACP) => 1-tetradecanoyl-sn-glycerol 3-phosphate + acyl carrier protein  (cytosol)
   Genes: WUS_RS13370 and WUS_RS12620

36. 1-tetradecanoyl-sn-glycerol 3-phosphate O-acyltransferase (n-C14:0), EC 2.3.1.51
   1-tetradecanoyl-sn-glycerol 3-phosphate + Myristoyl-ACP (n-C14:0ACP) => acyl carrier protein + 1,2-ditetradecanoyl-sn-glycerol 3-phosphate  (cytosol)
   Genes: WUS_RS10575

37. Lysophospholipase L1 (2-acylglycerophosphotidate, n-C14:0), EC 3.1.1.5
   1-tetradecanoyl-sn-glycerol 3-phosphate + H2O => Glycerol 3-phosphate + H+ + tetradecanoate (n-C14:0)  (cytosol)
   Genes: WUS_RS10370 or WUS_RS13010

38. glycerol-3-phosphate acyltransferase (C14:1), EC 2.3.1.15
   Glycerol 3-phosphate + cis-tetradec-7-enoyl-[acyl-carrier protein] (n-C14:1) => 1-tetradec-7-enoyl-sn-glycerol 3-phosphate + acyl carrier protein  (cytosol)
   Genes: WUS_RS13370 and WUS_RS12620

39. 1-tetradec-7-enoyl-sn-glycerol 3-phosphate O-acyltransferase (n-C14:1), EC 2.3.1.51
   1-tetradec-7-enoyl-sn-glycerol 3-phosphate + cis-tetradec-7-enoyl-[acyl-carrier protein] (n-C14:1) => acyl carrier protein + 1,2-ditetradec-7-enoyl-sn-glycerol 3-phosphate  (cytosol)
   Genes: WUS_RS10575

40. CDP-diacylglycerol synthetase (n-C14:1), EC 2.7.7.41
   CTP + H+ + 1,2-ditetradec-7-enoyl-sn-glycerol 3-phosphate => CDP-1,2-ditetradec-7-enoylglycerol + Diphosphate  (cytosol)
   Genes: WUS_RS13210

41. Phosphatidylglycerol synthase (n-C14:1), EC 2.7.8.5
   CDP-1,2-ditetradec-7-enoylglycerol + Glycerol 3-phosphate => CMP + H+ + Phosphatidylglycerophosphate (ditetradec-7-enoyl, n-C14:1)  (cytosol)
   Genes: WUS_RS13100

42. Lysophospholipase L1 (2-acylglycerophosphotidate, n-C14:1), EC 3.1.1.5
   1-tetradec-7-enoyl-sn-glycerol 3-phosphate + H2O => Glycerol 3-phosphate + H+ + tetradecenoate (n-C14:1)  (cytosol)
   Genes: WUS_RS13010 or WUS_RS10370

43. glycerol-3-phosphate acyltransferase (C16:0), EC 2.3.1.15
   Glycerol 3-phosphate + Palmitoyl-ACP (n-C16:0ACP) => 1-hexadecanoyl-sn-glycerol 3-phosphate + acyl carrier protein  (cytosol)
   Genes: WUS_RS12620 and WUS_RS13370

44. palmitoyl-1-acylglycerol-3-phosphate O-acyltransferase, EC 2.3.1.51
   1-hexadecanoyl-sn-glycerol 3-phosphate + Palmitoyl-CoA (n-C16:0CoA) => CoA + 1,2-dihexadecanoyl-sn-glycerol 3-phosphate  (cytosol)
   Genes: WUS_RS10575

45. CDP-diacylglycerol synthetase (n-C16:0), EC 2.7.7.41
   CTP + H+ + 1,2-dihexadecanoyl-sn-glycerol 3-phosphate => CDP-1,2-dihexadecanoylglycerol + Diphosphate  (cytosol)
   Genes: WUS_RS13210

46. Phosphatidylglycerol synthase (n-C16:0), EC 2.7.8.5
   CDP-1,2-dihexadecanoylglycerol + Glycerol 3-phosphate => CMP + H+ + Phosphatidylglycerophosphate (dihexadecanoyl, n-C16:0)  (cytosol)
   Genes: WUS_RS13100

47. 1-hexadecanoyl-sn-glycerol 3-phosphate O-acyltransferase (n-C16:0), EC 2.3.1.51
   1-hexadecanoyl-sn-glycerol 3-phosphate + Palmitoyl-ACP (n-C16:0ACP) => acyl carrier protein + 1,2-dihexadecanoyl-sn-glycerol 3-phosphate  (cytosol)
   Genes: WUS_RS10575

48. Lysophospholipase L1 (2-acylglycerophosphotidate, n-C16:0), EC 3.1.1.5
   1-hexadecanoyl-sn-glycerol 3-phosphate + H2O => Glycerol 3-phosphate + H+ + Hexadecanoate (n-C16:0)  (cytosol)
   Genes: WUS_RS13010 or WUS_RS10370

49. glycerol-3-phosphate acyltransferase (C16:1), EC 2.3.1.15
   Glycerol 3-phosphate + cis-hexadec-9-enoyl-[acyl-carrier protein] (n-C16:1) => 1-hexadec-9-enoyl-sn-glycerol 3-phosphate + acyl carrier protein  (cytosol)
   Genes: WUS_RS13370 and WUS_RS12620

50. 1-hexadec-7-enoyl-sn-glycerol 3-phosphate O-acyltransferase (n-C16:1), EC 2.3.1.51
   1-hexadec-9-enoyl-sn-glycerol 3-phosphate + cis-hexadec-9-enoyl-[acyl-carrier protein] (n-C16:1) => acyl carrier protein + 1,2-dihexadec-9-enoyl-sn-glycerol 3-phosphate  (cytosol)
   Genes: WUS_RS10575

51. CDP-diacylglycerol synthetase (n-C16:1), EC 2.7.7.41
   CTP + H+ + 1,2-dihexadec-9-enoyl-sn-glycerol 3-phosphate => CDP-1,2-dihexadec-9-enoylglycerol + Diphosphate  (cytosol)
   Genes: WUS_RS13210

52. Phosphatidylglycerol synthase (n-C16:1), EC 2.7.8.5
   CDP-1,2-dihexadec-9-enoylglycerol + Glycerol 3-phosphate => CMP + H+ + Phosphatidylglycerophosphate (dihexadec-9-enoyl, n-C16:1)  (cytosol)
   Genes: WUS_RS13100

53. Lysophospholipase L1 (2-acylglycerophosphotidate, n-C16:1), EC 3.1.1.5
   1-hexadec-9-enoyl-sn-glycerol 3-phosphate + H2O => Glycerol 3-phosphate + H+ + Hexadecenoate (n-C16:1)  (cytosol)
   Genes: WUS_RS13010 or WUS_RS10370

54. glycerol-3-phosphate acyltransferase (C18:0), EC 2.3.1.15
   Glycerol 3-phosphate + Octadecanoyl-ACP (n-C18:0ACP) => 1-octadecanoyl-sn-glycerol 3-phosphate + acyl carrier protein  (cytosol)
   Genes: WUS_RS12620 and WUS_RS13370

55. 1-octadecanoyl-sn-glycerol 3-phosphate O-acyltransferase (n-C18:0), EC 2.3.1.51
   1-octadecanoyl-sn-glycerol 3-phosphate + Octadecanoyl-ACP (n-C18:0ACP) => acyl carrier protein + 1,2-dioctadecanoyl-sn-glycerol 3-phosphate  (cytosol)
   Genes: WUS_RS10575

56. Phosphatidate phosphatase (n-C18:0), EC 3.1.3.4
   H2O + 1,2-dioctadecanoyl-sn-glycerol 3-phosphate => 1,2-Diacyl-sn-glycerol (dioctadecanoyl, n-C18:0) + phosphate  (cytosol)

57. diacylglycerol kinase (n-C18:0), EC 2.7.1.107
   1,2-Diacyl-sn-glycerol (dioctadecanoyl, n-C18:0) + ATP => ADP + H+ + 1,2-dioctadecanoyl-sn-glycerol 3-phosphate  (cytosol)
   Genes: WUS_RS11305

58. Lysophospholipase L1 (2-acylglycerophosphotidate, n-C18:0), EC 3.1.1.5
   1-octadecanoyl-sn-glycerol 3-phosphate + H2O => Glycerol 3-phosphate + H+ + octadecanoate (n-C18:0)  (cytosol)
   Genes: WUS_RS13010 or WUS_RS10370

59. glycerol-3-phosphate acyltransferase (C18:1), EC 2.3.1.15
   Glycerol 3-phosphate + cis-octadec-11-enoyl-[acyl-carrier protein] (n-C18:1) => 1-octadec-11-enoyl-sn-glycerol 3-phosphate + acyl carrier protein  (cytosol)
   Genes: WUS_RS12620 and WUS_RS13370

60. 1-octadec-7-enoyl-sn-glycerol 3-phosphate O-acyltransferase (n-C18:1), EC 2.3.1.51
   1-octadec-11-enoyl-sn-glycerol 3-phosphate + cis-octadec-11-enoyl-[acyl-carrier protein] (n-C18:1) => acyl carrier protein + 1,2-dioctadec-11-enoyl-sn-glycerol 3-phosphate  (cytosol)
   Genes: WUS_RS10575

61. CDP-diacylglycerol synthetase (n-C18:1), EC 2.7.7.41
   CTP + H+ + 1,2-dioctadec-11-enoyl-sn-glycerol 3-phosphate => CDP-1,2-dioctadec-11-enoylglycerol + Diphosphate  (cytosol)
   Genes: WUS_RS13210

62. Phosphatidylglycerol synthase (n-C18:1), EC 2.7.8.5
   CDP-1,2-dioctadec-11-enoylglycerol + Glycerol 3-phosphate => CMP + H+ + Phosphatidylglycerophosphate (dioctadec-11-enoyl, n-C18:1)  (cytosol)
   Genes: WUS_RS13100

63. Lysophospholipase L1 (2-acylglycerophosphotidate, n-C18:1), EC 3.1.1.5
   1-octadec-11-enoyl-sn-glycerol 3-phosphate + H2O => Glycerol 3-phosphate + H+ + octadecenoate (n-C18:1)  (cytosol)
   Genes: WUS_RS13010 or WUS_RS10370

64. anteisopentadecanoyl-glycerol-3-phosphate O-acyltransferase, EC 2.3.1.15
   fa4coa,Anteiso-C15:0 CoA Anteisopentadecanoyl-CoA + Glycerol 3-phosphate + H+ => 1-anteisopentadecanoyl-sn-glycerol 3-phosphate (12-methyl-tetradecanoyl, anteiso-C15) + CoA  (cytosol)
   Genes: WUS_RS13370 and WUS_RS12620

65. anteisopentadecanoyl-1-acylglycerol-3-phosphate O-acyltransferase, EC 2.3.1.51
   1-anteisopentadecanoyl-sn-glycerol 3-phosphate (12-methyl-tetradecanoyl, anteiso-C15) + fa4coa,Anteiso-C15:0 CoA Anteisopentadecanoyl-CoA => CoA + H+ + 1,2-dianteisopentadecanoyl-sn-glycerol 3-phosphate (12-methyl-tetradecanoyl, anteiso-C15)  (cytosol)
   Genes: WUS_RS10575

66. anteisopentadecanoyl-phosphatidate cytidylyltransferase, EC 2.7.7.41
   CTP + H+ + 1,2-dianteisopentadecanoyl-sn-glycerol 3-phosphate (12-methyl-tetradecanoyl, anteiso-C15) => CDP-1,2-dianteisopentadecanoylglycerol (12-methyl-tetradecanoyl, anteiso-C15) + Diphosphate  (cytosol)
   Genes: WUS_RS13210

67. anteisopentadecanoyl-CDPdiacylglycerolsn-glycerol-3-phosphate 3-phosphatidyltransferase, EC 2.7.8.5
   CDP-1,2-dianteisopentadecanoylglycerol (12-methyl-tetradecanoyl, anteiso-C15) + Glycerol 3-phosphate => CMP + H+ + Phosphatidylglycerophosphate (12-methyl-tetradecanoyl, anteiso-C15)  (cytosol)
   Genes: WUS_RS13100

68. anteisoheptadecanoyl-glycerol-3-phosphate O-acyltransferase, EC 2.3.1.15
   fa12coa,Anteiso-C17:0 CoA Anteisoheptadecanoyl-CoA + Glycerol 3-phosphate => 1-anteisoheptadecanoyl-sn-glycerol 3-phosphate (14-methyl-hexadecanoyl, anteiso-C17) + CoA  (cytosol)
   Genes: WUS_RS12620 and WUS_RS13370

69. anteisoheptadecanoyl-1-acylglycerol-3-phosphate O-acyltransferase, EC 2.3.1.51
   1-anteisoheptadecanoyl-sn-glycerol 3-phosphate (14-methyl-hexadecanoyl, anteiso-C17) + fa12coa,Anteiso-C17:0 CoA Anteisoheptadecanoyl-CoA => CoA + 1,2-dianteisoheptadecanoyl-sn-glycerol 3-phosphate (14-methyl-hexadecanoyl, anteiso-C17)  (cytosol)
   Genes: WUS_RS10575

70. anteisoheptadecanoyl-phosphatidate cytidylyltransferase, EC 2.7.7.41
   CTP + H+ + 1,2-dianteisoheptadecanoyl-sn-glycerol 3-phosphate (14-methyl-hexadecanoyl, anteiso-C17) => CDP-1,2-dianteisoheptadecanoylglycerol (14-methyl-hexadecanoyl, anteiso-C17) + Diphosphate  (cytosol)
   Genes: WUS_RS13210

71. anteisoheptadecanoyl-CDPdiacylglycerolsn-glycerol-3-phosphate 3-phosphatidyltransferase, EC 2.7.8.5
   CDP-1,2-dianteisoheptadecanoylglycerol (14-methyl-hexadecanoyl, anteiso-C17) + Glycerol 3-phosphate => CMP + H+ + Phosphatidylglycerophosphate (14-methyl-hexadecanoyl, anteiso-C17)  (cytosol)
   Genes: WUS_RS13100

72. anteisoheptadecanoyl-Phosphatidylglycerophosphate phosphohydrolase, EC 3.1.3.27
   H2O + Phosphatidylglycerophosphate (14-methyl-hexadecanoyl, anteiso-C17) => Phosphatidylglycerol (14-methyl-hexadecanoyl, anteiso-C17) + phosphate  (cytosol)

73. anteisoheptadecanoyl-CDPdiacylglycerol-serine O-phosphatidyltransferase, EC 2.7.8.8
   CDP-1,2-dianteisoheptadecanoylglycerol (14-methyl-hexadecanoyl, anteiso-C17) + L-serine => CMP + H+ + Phosphatidylserine (14-methyl-hexadecanoyl, anteiso-C17)  (cytosol)

74. anteisoheptadecanoyl-phosphatidylserine decarboxylase, EC 4.1.1.65
   H+ + Phosphatidylserine (14-methyl-hexadecanoyl, anteiso-C17) => CO2 + Phosphatidylethanolamine (14-methyl-hexadecanoyl, anteiso-C17)  (cytosol)

75. anteisoheptadecanoyl-phosphatidic acid phosphatase, EC 3.1.3.4
   H2O + 1,2-dianteisoheptadecanoyl-sn-glycerol 3-phosphate (14-methyl-hexadecanoyl, anteiso-C17) => 1,2-Dianteisoheptadecanoyl-sn-glycerol + phosphate  (cytosol)

76. anteisoheptadecanoyl-UDP-glucosyltransferase (monoglucosyl)
   1,2-Dianteisoheptadecanoyl-sn-glycerol + UDPglucose <=> H+ + Monoglucosyl-1,2 dianteisoheptadecanoylglycerol + UDP  (cytosol)
   Genes: WUS_RS14400

77. anteisoheptadecanoyl-UDP-glucosyltransferase (diglucosyl)
   Monoglucosyl-1,2 dianteisoheptadecanoylglycerol + UDPglucose <=> Diglucosyl-1,2 dianteisoheptadecanoylglycerol + H+ + UDP  (cytosol)
   Genes: WUS_RS14400

78. anteisoheptadecanoyl-Diacylglycerol kinase, EC 2.7.1.107
   1,2-Dianteisoheptadecanoyl-sn-glycerol + ATP => ADP + H+ + 1,2-dianteisoheptadecanoyl-sn-glycerol 3-phosphate (14-methyl-hexadecanoyl, anteiso-C17)  (cytosol)
   Genes: WUS_RS11305

79. isotetradecanoyl-glycerol-3-phosphate O-acyltransferase, EC 2.3.1.15
   Glycerol 3-phosphate + H+ + fa1coa,Iso-C14:0 CoA Isotetradecanoyl-CoA => 1-isotetradecanoyl-sn-glycerol 3-phosphate (12-methyl-tridecanoyl, iso-C14) + CoA  (cytosol)
   Genes: WUS_RS13370 and WUS_RS12620

80. isotetradecanoyl-1-acylglycerol-3-phosphate O-acyltransferase, EC 2.3.1.51
   1-isotetradecanoyl-sn-glycerol 3-phosphate (12-methyl-tridecanoyl, iso-C14) + fa1coa,Iso-C14:0 CoA Isotetradecanoyl-CoA => CoA + H+ + 1,2-diisotetradecanoyl-sn-glycerol 3-phosphate (12-methyl-tridecanoyl, iso-C14)  (cytosol)
   Genes: WUS_RS10575

81. isotetradecanoyl-phosphatidate cytidylyltransferase, EC 2.7.7.41
   CTP + H+ + 1,2-diisotetradecanoyl-sn-glycerol 3-phosphate (12-methyl-tridecanoyl, iso-C14) => CDP-1,2-diisotetradecanoylglycerol (12-methyl-tridecanoyl, iso-C14) + Diphosphate  (cytosol)
   Genes: WUS_RS13210

82. isotetradecanoyl-CDPdiacylglycerolsn-glycerol-3-phosphate 3-phosphatidyltransferase, EC 2.7.8.5
   CDP-1,2-diisotetradecanoylglycerol (12-methyl-tridecanoyl, iso-C14) + Glycerol 3-phosphate => CMP + H+ + Phosphatidylglycerophosphate (12-methyltridecanoyl, iso-C14)  (cytosol)
   Genes: WUS_RS13100

83. isopentadecanoyl-glycerol-3-phosphate O-acyltransferase, EC 2.3.1.15
   Glycerol 3-phosphate + H+ + fa3coa,Iso-C15:0 CoA Isopentadecanoyl-CoA => 1-isopentadecanoyl-sn-glycerol 3-phosphate (13-methyl-tetradecanoyl, iso-C15) + CoA  (cytosol)
   Genes: WUS_RS13370 and WUS_RS12620

84. isopentadecanoyl-1-acylglycerol-3-phosphate O-acyltransferase, EC 2.3.1.51
   1-isopentadecanoyl-sn-glycerol 3-phosphate (13-methyl-tetradecanoyl, iso-C15) + fa3coa,Iso-C15:0 CoA Isopentadecanoyl-CoA => CoA + H+ + 1,2-diisopentadecanoyl-sn-glycerol 3-phosphate (13-methyl-tetradecanoyl, iso-C15)  (cytosol)
   Genes: WUS_RS10575

85. isopentadecanoyl-phosphatidate cytidylyltransferase, EC 2.7.7.41
   CTP + H+ + 1,2-diisopentadecanoyl-sn-glycerol 3-phosphate (13-methyl-tetradecanoyl, iso-C15) => CDP-1,2-diisopentadecanoylglycerol (13-methyl-tetradecanoyl, iso-C15) + Diphosphate  (cytosol)
   Genes: WUS_RS13210

86. isopentadecanoyl-CDPdiacylglycerolsn-glycerol-3-phosphate 3-phosphatidyltransferase, EC 2.7.8.5
   CDP-1,2-diisopentadecanoylglycerol (13-methyl-tetradecanoyl, iso-C15) + Glycerol 3-phosphate => CMP + H+ + Phosphatidylglycerophosphate (13-methyltetradecanoyl, iso-C15)  (cytosol)
   Genes: WUS_RS13100

87. isohexadecanoyl-glycerol-3-phosphate O-acyltransferase, EC 2.3.1.15
   Glycerol 3-phosphate + H+ + fa6coa,Iso-C16:0 CoA Isohexadecanoyl-CoA => 1-isohexadecanoyl-sn-glycerol 3-phosphate (14-methyl-pentadecanoyl, iso-C16) + CoA  (cytosol)
   Genes: WUS_RS13370 and WUS_RS12620

88. isohexadecanoyl-1-acylglycerol-3-phosphate O-acyltransferase, EC 2.3.1.51
   1-isohexadecanoyl-sn-glycerol 3-phosphate (14-methyl-pentadecanoyl, iso-C16) + fa6coa,Iso-C16:0 CoA Isohexadecanoyl-CoA => CoA + H+ + 1,2-diisohexadecanoyl-sn-glycerol 3-phosphate (14-methyl-pentadecanoyl, iso-C16)  (cytosol)
   Genes: WUS_RS10575

89. isohexadecanoyl-phosphatidate cytidylyltransferase, EC 2.7.7.41
   CTP + H+ + 1,2-diisohexadecanoyl-sn-glycerol 3-phosphate (14-methyl-pentadecanoyl, iso-C16) => CDP-1,2-diisohexadecanoylglycerol (14-methyl-pentadecanoyl, iso-C16) + Diphosphate  (cytosol)
   Genes: WUS_RS13210

90. isohexadecanoyl-CDPdiacylglycerolsn-glycerol-3-phosphate 3-phosphatidyltransferase, EC 2.7.8.5
   CDP-1,2-diisohexadecanoylglycerol (14-methyl-pentadecanoyl, iso-C16) + Glycerol 3-phosphate => CMP + H+ + Phosphatidylglycerophosphate (14-methylpentadecanoyl, iso-C16)  (cytosol)
   Genes: WUS_RS13100

91. isoheptadecanoyl-glycerol-3-phosphate O-acyltransferase, EC 2.3.1.15
   Glycerol 3-phosphate + fa11coa, Iso-C17:0 CoA Isoheptadecanoyl-CoA => 1-isoheptadecanoyl-sn-glycerol 3-phosphate (15-methyl-hexadecanoyl, iso-C17) + CoA  (cytosol)
   Genes: WUS_RS13370 and WUS_RS12620

92. isoheptadecanoyl-1-acylglycerol-3-phosphate O-acyltransferase, EC 2.3.1.51
   1-isoheptadecanoyl-sn-glycerol 3-phosphate (15-methyl-hexadecanoyl, iso-C17) + fa11coa, Iso-C17:0 CoA Isoheptadecanoyl-CoA => CoA + 1,2-diisoheptadecanoyl-sn-glycerol 3-phosphate (15-methyl-hexadecanoyl, iso-C17)  (cytosol)
   Genes: WUS_RS10575

93. isoheptadecanoyl-phosphatidate cytidylyltransferase, EC 2.7.7.41
   CTP + H+ + 1,2-diisoheptadecanoyl-sn-glycerol 3-phosphate (15-methyl-hexadecanoyl, iso-C17) => CDP-1,2-diisoheptadecanoylglycerol (15-methyl-hexadecanoyl, iso-C17) + Diphosphate  (cytosol)
   Genes: WUS_RS13210

94. isoheptadecanoyl-CDPdiacylglycerolsn-glycerol-3-phosphate 3-phosphatidyltransferase, EC 2.7.8.5
   CDP-1,2-diisoheptadecanoylglycerol (15-methyl-hexadecanoyl, iso-C17) + Glycerol 3-phosphate => CMP + H+ + Phosphatidylglycerophosphate (15-methyl-hexadecanoyl, iso-C17)  (cytosol)
   Genes: WUS_RS13100

95. isoheptadecanoyl-Phosphatidylglycerophosphate phosphohydrolase, EC 3.1.3.27
   H2O + Phosphatidylglycerophosphate (15-methyl-hexadecanoyl, iso-C17) => Phosphatidylglycerol (15-methyl-hexadecanoyl, iso-C17) + phosphate  (cytosol)

96. isoheptadecanoyl-CDPdiacylglycerol-serine O-phosphatidyltransferase, EC 2.7.8.8
   CDP-1,2-diisoheptadecanoylglycerol (15-methyl-hexadecanoyl, iso-C17) + L-serine => CMP + H+ + Phosphatidylserine (15-methyl-hexadecanoyl, iso-C17)  (cytosol)

97. isoheptadecanoyl-phosphatidylserine decarboxylase, EC 4.1.1.65
   H+ + Phosphatidylserine (15-methyl-hexadecanoyl, iso-C17) => CO2 + Phosphatidylethanolamine (15-methyl-hexadecanoyl, iso-C17)  (cytosol)

98. isoheptadecanoyl-phosphatidic acid phosphatase, EC 3.1.3.4
   H2O + 1,2-diisoheptadecanoyl-sn-glycerol 3-phosphate (15-methyl-hexadecanoyl, iso-C17) => 1,2-Diisoheptadecanoyl-sn-glycerol + phosphate  (cytosol)

99. isoheptadecanoyl-Diacylglycerol kinase, EC 2.7.1.107
   1,2-Diisoheptadecanoyl-sn-glycerol + ATP => ADP + H+ + 1,2-diisoheptadecanoyl-sn-glycerol 3-phosphate (15-methyl-hexadecanoyl, iso-C17)  (cytosol)
   Genes: WUS_RS11305

100. glycerol-3-phosphate cytidylyltransferase, EC 2.7.7.39
   CTP + Glycerol 3-phosphate + H+ => CDPglycerol + Diphosphate  (cytosol)
   Genes: WUS_RS15945

101. Glycerol-3-Phosphate Dehydrogenase (NAD), EC 1.1.1.94
   Glycerol 3-phosphate + NAD+ <=> Dihydroxyacetone phosphate + H+ + NADH  (cytosol)
   Genes: WUS_RS12060

102. Alkaline Phosphatase, EC 3.1.3.1
   Dihydroxyacetone phosphate + H2O => glycerone + phosphate  (cytosol)
   Genes: WUS_RS06020

103. glycerol-3-phosphate dehydrogenase (NADP), EC 1.1.1.94
   Glycerol 3-phosphate + NADP+ => Dihydroxyacetone phosphate + H+ + NADPH  (cytosol)
   Genes: WUS_RS12060

104. glycerol-3-phosphate dehydrogenase (ubiquinone-8), EC 1.1.99.5
   Glycerol 3-phosphate + Ubiquinone-8 => Dihydroxyacetone phosphate + Ubiquinol-8  (cytosol)
   Genes: WUS_RS13015

105. glycerol-3-phosphate dehydrogenase (menaquinone-8), EC 1.1.99.5
   Glycerol 3-phosphate + Menaquinone 8 => Dihydroxyacetone phosphate + Menaquinol 8  (cytosol)
   Genes: WUS_RS13015

106. glycerol-3-phosphate dehydrogenase (demethylmenaquinone-8), EC 1.1.99.5
   2-Demethylmenaquinone 8 + Glycerol 3-phosphate => 2-Demethylmenaquinol 8 + Dihydroxyacetone phosphate  (cytosol)
   Genes: WUS_RS13015

107. glycerol 3 phosphate dehydrogenase FAD irreversible
   FAD + Glycerol 3-phosphate => Dihydroxyacetone phosphate + FADH2  (cytosol)
   Genes: WUS_RS13015

108. Phosphatidylserine syntase (n-C18:0), EC 2.7.8.8
   CDP-1,2-dioctadecanoylglycerol + L-serine => CMP + H+ + phosphatidylserine (dioctadecanoyl, n-C18:0)  (cytosol)

109. Phosphatidylserine decarboxylase (n-C18:0), EC 4.1.1.65
   H+ + phosphatidylserine (dioctadecanoyl, n-C18:0) => CO2 + phosphatidylethanolamine (dioctadecanoyl, n-C18:0)  (cytosol)

110. anteisopentadecanoyl-UDP-glucosyltransferase (monoglucosyl)
   1,2-Dianteisopentadecanoyl-sn-glycerol + UDPglucose <=> H+ + Monoglucosyl-1,2 dianteisopentadecanoylglycerol + UDP  (cytosol)
   Genes: WUS_RS14400

111. anteisopentadecanoyl-UDP-glucosyltransferase (diglucosyl)
   Monoglucosyl-1,2 dianteisopentadecanoylglycerol + UDPglucose <=> Diglucosyl-1,2 dianteisopentadecanoylglycerol + H+ + UDP  (cytosol)
   Genes: WUS_RS14400

112. 6-carboxyhexanoate-CoA ligase, EC 6.2.1.14
   ATP + CoA + Pimelate => AMP + Pimeloyl-CoA + Diphosphate  (cytosol)

113. diacylglycerol kinase (n-C12:0), EC 2.7.1.107
   1,2-Diacyl-sn-glycerol (didodecanoyl, n-C12:0) + ATP => ADP + H+ + 1,2-didodecanoyl-sn-glycerol 3-phosphate  (cytosol)
   Genes: WUS_RS11305

114. diacylglycerol kinase (n-C14:0), EC 2.7.1.107
   1,2-Diacyl-sn-glycerol (ditetradecanoyl, n-C14:0) + ATP => ADP + H+ + 1,2-ditetradecanoyl-sn-glycerol 3-phosphate  (cytosol)
   Genes: WUS_RS11305

115. diacylglycerol kinase (n-C14:1), EC 2.7.1.107
   1,2-Diacyl-sn-glycerol (ditetradec-7-enoyl, n-C14:1) + ATP => ADP + H+ + 1,2-ditetradec-7-enoyl-sn-glycerol 3-phosphate  (cytosol)
   Genes: WUS_RS11305

116. diacylglycerol kinase (n-C16:0), EC 2.7.1.107
   1,2-Diacyl-sn-glycerol (dihexadecanoyl, n-C16:0) + ATP => ADP + H+ + 1,2-dihexadecanoyl-sn-glycerol 3-phosphate  (cytosol)
   Genes: WUS_RS11305

117. diacylglycerol kinase (n-C16:1), EC 2.7.1.107
   1,2-Diacyl-sn-glycerol (dihexadec-9-enoyl, n-C16:1) + ATP => ADP + H+ + 1,2-dihexadec-9-enoyl-sn-glycerol 3-phosphate  (cytosol)
   Genes: WUS_RS11305

118. diacylglycerol kinase (n-C18:1), EC 2.7.1.107
   1,2-Diacyl-sn-glycerol (dioctadec-11-enoyl, n-C18:1) + ATP => ADP + H+ + 1,2-dioctadec-11-enoyl-sn-glycerol 3-phosphate  (cytosol)
   Genes: WUS_RS11305

119. Glycerophosphodiester Phosphodiesterase (Glycerophosphocholine), EC 3.1.4.2, 3.1.4.46
   sn-Glycero-3-phosphocholine + H2O => Choline + Glycerol 3-phosphate + H+  (cytosol)
   Genes: (WUS_RS10605 or WUS_RS13890) or (WUS_RS14700 or WUS_RS04770)

120. anteisopentadecanoyl-Diacylglycerol kinase, EC 2.7.1.107
   1,2-Dianteisopentadecanoyl-sn-glycerol + ATP => ADP + H+ + 1,2-dianteisopentadecanoyl-sn-glycerol 3-phosphate (12-methyl-tetradecanoyl, anteiso-C15)  (cytosol)
   Genes: WUS_RS11305

121. isohexadecanoyl-Diacylglycerol kinase, EC 2.7.1.107
   1,2-Diisohexadecanoyl-sn-glycerol + ATP => ADP + H+ + 1,2-diisohexadecanoyl-sn-glycerol 3-phosphate (14-methyl-pentadecanoyl, iso-C16)  (cytosol)
   Genes: WUS_RS11305

122. isopentadecanoyl-Diacylglycerol kinase, EC 2.7.1.107
   1,2-Diisopentadecanoyl-sn-glycerol + ATP => ADP + H+ + 1,2-diisopentadecanoyl-sn-glycerol 3-phosphate (13-methyl-tetradecanoyl, iso-C15)  (cytosol)
   Genes: WUS_RS11305

123. isotetradecanoyl-Diacylglycerol kinase, EC 2.7.1.107
   1,2-Diisotetradecanoyl-sn-glycerol + ATP => ADP + H+ + 1,2-diisotetradecanoyl-sn-glycerol 3-phosphate (12-methyl-tridecanoyl, iso-C14)  (cytosol)
   Genes: WUS_RS11305

124. Lysophospholipase L1 (2-acylglycerophosphoethanolamine, n-C12:0), EC 3.1.1.5
   1-Acyl-sn-glycero-3-phosphoethanolamine (n-C12:0) + H2O => laurate + sn-Glycero-3-phosphoethanolamine + H+  (cytosol)
   Genes: WUS_RS13010 or WUS_RS10370

125. Glycerophosphodiester phosphodiesterase (Glycerophosphoethanolamine), EC 3.1.4.46
   sn-Glycero-3-phosphoethanolamine + H2O => Ethanolamine + Glycerol 3-phosphate + H+  (cytosol)
   Genes: (WUS_RS10605 or WUS_RS13890) or (WUS_RS04770 or WUS_RS14700)

126. Lysophospholipase L1 (2-acylglycerophosphoethanolamine, n-C14:0), EC 3.1.1.5
   1-Acyl-sn-glycero-3-phosphoethanolamine (n-C14:0) + H2O => sn-Glycero-3-phosphoethanolamine + H+ + tetradecanoate (n-C14:0)  (cytosol)
   Genes: WUS_RS10370 or WUS_RS13010

127. Lysophospholipase L1 (2-acylglycerophosphoethanolamine, n-C14:1), EC 3.1.1.5
   1-Acyl-sn-glycero-3-phosphoethanolamine (n-C14:1) + H2O => sn-Glycero-3-phosphoethanolamine + H+ + tetradecenoate (n-C14:1)  (cytosol)
   Genes: WUS_RS10370 or WUS_RS13010

128. Lysophospholipase L1 (2-acylglycerophosphoethanolamine, n-C16:0), EC 3.1.1.5
   1-Acyl-sn-glycero-3-phosphoethanolamine (n-C16:0) + H2O => sn-Glycero-3-phosphoethanolamine + H+ + Hexadecanoate (n-C16:0)  (cytosol)
   Genes: WUS_RS10370 or WUS_RS13010

129. Lysophospholipase L1 (2-acylglycerophosphoethanolamine, n-C16:1), EC 3.1.1.5
   1-Acyl-sn-glycero-3-phosphoethanolamine (n-C16:1) + H2O => sn-Glycero-3-phosphoethanolamine + H+ + Hexadecenoate (n-C16:1)  (cytosol)
   Genes: WUS_RS10370 or WUS_RS13010

130. Lysophospholipase L1 (2-acylglycerophosphoethanolamine, n-C18:0), EC 3.1.1.5
   1-Acyl-sn-glycero-3-phosphoethanolamine (n-C18:0) + H2O => sn-Glycero-3-phosphoethanolamine + H+ + octadecanoate (n-C18:0)  (cytosol)
   Genes: WUS_RS13010 or WUS_RS10370

131. Lysophospholipase L1 (2-acylglycerophosphoethanolamine, n-C18:1), EC 3.1.1.5
   1-Acyl-sn-glycero-3-phosphoethanolamine (n-C18:1) + H2O => sn-Glycero-3-phosphoethanolamine + H+ + octadecenoate (n-C18:1)  (cytosol)
   Genes: WUS_RS10370 or WUS_RS13010

132. Lysophospholipase L1 (2-acylglycerophosphoglycerol, n-C12:0), EC 3.1.1.5
   1-Acyl-sn-glycero-3-phosphoglycerol (n-C12:0) + H2O => laurate + Glycerophosphoglycerol + H+  (cytosol)
   Genes: WUS_RS10370 or WUS_RS13010

133. Glycerophosphodiester phosphodiesterase (Glycerophosphoglycerol), EC 3.1.4.46
   Glycerophosphoglycerol + H2O => Glycerol 3-phosphate + Glycerol + H+  (cytosol)
   Genes: (WUS_RS10605 or WUS_RS13890) or (WUS_RS04770 or WUS_RS14700)

134. Lysophospholipase L1 (2-acylglycerophosphoglycerol, n-C14:0), EC 3.1.1.5
   1-Acyl-sn-glycero-3-phosphoglycerol (n-C14:0) + H2O => Glycerophosphoglycerol + H+ + tetradecanoate (n-C14:0)  (cytosol)
   Genes: WUS_RS13010 or WUS_RS10370

135. Lysophospholipase L1 (2-acylglycerophosphoglycerol, n-C14:1), EC 3.1.1.5
   1-Acyl-sn-glycero-3-phosphoglycerol (n-C14:1) + H2O => Glycerophosphoglycerol + H+ + tetradecenoate (n-C14:1)  (cytosol)
   Genes: WUS_RS10370 or WUS_RS13010

136. Lysophospholipase L1 (2-acylglycerophosphoglycerol, n-C16:0), EC 3.1.1.5
   1-Acyl-sn-glycero-3-phosphoglycerol (n-C16:0) + H2O => Glycerophosphoglycerol + H+ + Hexadecanoate (n-C16:0)  (cytosol)
   Genes: WUS_RS13010 or WUS_RS10370

137. Lysophospholipase L1 (2-acylglycerophosphoglycerol, n-C16:1), EC 3.1.1.5
   1-Acyl-sn-glycero-3-phosphoglycerol (n-C16:1) + H2O => Glycerophosphoglycerol + H+ + Hexadecenoate (n-C16:1)  (cytosol)
   Genes: WUS_RS10370 or WUS_RS13010

138. Lysophospholipase L1 (2-acylglycerophosphoglycerol, n-C18:0), EC 3.1.1.5
   1-Acyl-sn-glycero-3-phosphoglycerol (n-C18:0) + H2O => Glycerophosphoglycerol + H+ + octadecanoate (n-C18:0)  (cytosol)
   Genes: WUS_RS10370 or WUS_RS13010

139. Lysophospholipase L1 (2-acylglycerophosphoglycerol, n-C18:1), EC 3.1.1.5
   1-Acyl-sn-glycero-3-phosphoglycerol (n-C18:1) + H2O => Glycerophosphoglycerol + H+ + octadecenoate (n-C18:1)  (cytosol)
   Genes: WUS_RS10370 or WUS_RS13010

140. Lysophospholipase L2 (2-acylglycerophosphotidate, n-C12:0), EC 3.1.1.5
   2-dodecanoyl-sn-glycerol 3-phosphate + H2O => laurate + Glycerol 3-phosphate + 2 H+  (cytosol)
   Genes: WUS_RS10370 or WUS_RS13010

141. Lysophospholipase L2 (2-acylglycerophosphotidate, n-C14:0), EC 3.1.1.5
   2-tetradecanoyl-sn-glycerol 3-phosphate + H2O => Glycerol 3-phosphate + 2 H+ + tetradecanoate (n-C14:0)  (cytosol)
   Genes: WUS_RS10370 or WUS_RS13010

142. Lysophospholipase L2 (2-acylglycerophosphotidate, n-C14:1), EC 3.1.1.5
   2-tetradec-7-enoyl-sn-glycerol 3-phosphate + H2O => Glycerol 3-phosphate + 2 H+ + tetradecenoate (n-C14:1)  (cytosol)
   Genes: WUS_RS10370 or WUS_RS13010

143. Lysophospholipase L2 (2-acylglycerophosphotidate, n-C16:0), EC 3.1.1.5
   2-hexadecanoyl-sn-glycerol 3-phosphate + H2O => Glycerol 3-phosphate + 2 H+ + Hexadecanoate (n-C16:0)  (cytosol)
   Genes: WUS_RS10370 or WUS_RS13010

144. Lysophospholipase L2 (2-acylglycerophosphotidate, n-C16:1), EC 3.1.1.5
   2-hexadec-9-enoyl-sn-glycerol 3-phosphate + H2O => Glycerol 3-phosphate + 2 H+ + Hexadecenoate (n-C16:1)  (cytosol)
   Genes: WUS_RS10370 or WUS_RS13010

145. Lysophospholipase L2 (2-acylglycerophosphotidate, n-C18:0), EC 3.1.1.5
   2-octadecanoyl-sn-glycerol 3-phosphate + H2O => Glycerol 3-phosphate + 2 H+ + octadecanoate (n-C18:0)  (cytosol)
   Genes: WUS_RS10370 or WUS_RS13010

146. Lysophospholipase L2 (2-acylglycerophosphotidate, n-C18:1), EC 3.1.1.5
   2-octadec-11-enoyl-sn-glycerol 3-phosphate + H2O => Glycerol 3-phosphate + 2 H+ + octadecenoate (n-C18:1)  (cytosol)
   Genes: WUS_RS13010 or WUS_RS10370

147. Lysophospholipase L2 (2-acylglycerophosphoethanolamine, n-C12:0), EC 3.1.1.5
   2-Acyl-sn-glycero-3-phosphoethanolamine (n-C12:0) + H2O => laurate + sn-Glycero-3-phosphoethanolamine + H+  (cytosol)
   Genes: WUS_RS10370 or WUS_RS13010

148. Lysophospholipase L2 (2-acylglycerophosphoethanolamine, n-C14:0), EC 3.1.1.5
   2-Acyl-sn-glycero-3-phosphoethanolamine (n-C14:0) + H2O => sn-Glycero-3-phosphoethanolamine + H+ + tetradecanoate (n-C14:0)  (cytosol)
   Genes: WUS_RS13010 or WUS_RS10370

149. Lysophospholipase L2 (2-acylglycerophosphoethanolamine, n-C14:1), EC 3.1.1.5
   2-Acyl-sn-glycero-3-phosphoethanolamine (n-C14:1) + H2O => sn-Glycero-3-phosphoethanolamine + H+ + tetradecenoate (n-C14:1)  (cytosol)
   Genes: WUS_RS13010 or WUS_RS10370

150. Lysophospholipase L2 (2-acylglycerophosphoethanolamine, n-C16:0), EC 3.1.1.5
   2-Acyl-sn-glycero-3-phosphoethanolamine (n-C16:0) + H2O => sn-Glycero-3-phosphoethanolamine + H+ + Hexadecanoate (n-C16:0)  (cytosol)
   Genes: WUS_RS10370 or WUS_RS13010

151. Lysophospholipase L2 (2-acylglycerophosphoethanolamine, n-C16:1), EC 3.1.1.5
   2-Acyl-sn-glycero-3-phosphoethanolamine (n-C16:1) + H2O => sn-Glycero-3-phosphoethanolamine + H+ + Hexadecenoate (n-C16:1)  (cytosol)
   Genes: WUS_RS13010 or WUS_RS10370

152. Lysophospholipase L2 (2-acylglycerophosphoethanolamine, n-C18:0), EC 3.1.1.5
   2-Acyl-sn-glycero-3-phosphoethanolamine (n-C18:0) + H2O => sn-Glycero-3-phosphoethanolamine + H+ + octadecanoate (n-C18:0)  (cytosol)
   Genes: WUS_RS10370 or WUS_RS13010

153. Lysophospholipase L2 (2-acylglycerophosphoethanolamine, n-C18:1), EC 3.1.1.5
   2-Acyl-sn-glycero-3-phosphoethanolamine (n-C18:1) + H2O => sn-Glycero-3-phosphoethanolamine + H+ + octadecenoate (n-C18:1)  (cytosol)
   Genes: WUS_RS10370 or WUS_RS13010

154. Lysophospholipase L2 (2-acylglycerophosphoglycerol, n-C12:0), EC 3.1.1.5
   2-Acyl-sn-glycero-3-phosphoglycerol (n-C12:0) + H2O => laurate + Glycerophosphoglycerol + H+  (cytosol)
   Genes: WUS_RS10370 or WUS_RS13010

155. Lysophospholipase L2 (2-acylglycerophosphoglycerol, n-C14:0), EC 3.1.1.5
   2-Acyl-sn-glycero-3-phosphoglycerol (n-C14:0) + H2O => Glycerophosphoglycerol + H+ + tetradecanoate (n-C14:0)  (cytosol)
   Genes: WUS_RS10370 or WUS_RS13010

156. Lysophospholipase L2 (2-acylglycerophosphoglycerol, n-C14:1), EC 3.1.1.5
   2-Acyl-sn-glycero-3-phosphoglycerol (n-C14:1) + H2O => Glycerophosphoglycerol + H+ + tetradecenoate (n-C14:1)  (cytosol)
   Genes: WUS_RS10370 or WUS_RS13010

157. Lysophospholipase L2 (2-acylglycerophosphoglycerol, n-C16:0), EC 3.1.1.5
   2-Acyl-sn-glycero-3-phosphoglycerol (n-C16:0) + H2O => Glycerophosphoglycerol + H+ + Hexadecanoate (n-C16:0)  (cytosol)
   Genes: WUS_RS10370 or WUS_RS13010

158. Lysophospholipase L2 (2-acylglycerophosphoglycerol, n-C16:1), EC 3.1.1.5
   2-Acyl-sn-glycero-3-phosphoglycerol (n-C16:1) + H2O => Glycerophosphoglycerol + H+ + Hexadecenoate (n-C16:1)  (cytosol)
   Genes: WUS_RS10370 or WUS_RS13010

159. Lysophospholipase L2 (2-acylglycerophosphoglycerol, n-C18:0), EC 3.1.1.5
   2-Acyl-sn-glycero-3-phosphoglycerol (n-C18:0) + H2O => Glycerophosphoglycerol + H+ + octadecanoate (n-C18:0)  (cytosol)
   Genes: WUS_RS13010 or WUS_RS10370

160. Lysophospholipase L2 (2-acylglycerophosphoglycerol, n-C18:1), EC 3.1.1.5
   2-Acyl-sn-glycero-3-phosphoglycerol (n-C18:1) + H2O => Glycerophosphoglycerol + H+ + octadecenoate (n-C18:1)  (cytosol)
   Genes: WUS_RS13010 or WUS_RS10370

Genes: WUS_RS13365, WUS_RS10575, WUS_RS14400, WUS_RS06020, WUS_RS12790, WUS_RS08570, WUS_RS11305, WUS_RS13210, WUS_RS13370, WUS_RS12620, WUS_RS15945, WUS_RS12060, WUS_RS13015, WUS_RS13020, WUS_RS10605, WUS_RS13890, WUS_RS14700, WUS_RS04770, WUS_RS10370, WUS_RS13010, WUS_RS13100

Subsystem: Glycerophospholipid metabolism